Transport, Inner Membrane in an organism or community that the file does not name
Subsystem of CS_bin_20_pep (JianfengLiu1/Biohydrogen_GEMs_iMeta), a genome-scale metabolic model of an organism or community that the file does not name. It holds 33 reactions and 19 genes.
The model file names no subsystems; reactions are grouped by the subsystem or pathway that their identifiers have in BiGG, VMH, KEGG or MetaCyc, so a group may be only a fragment of its pathway.

1. 2-Acyl-sn-glycero-3-phosphoethanolamine (n-C12:0) transporter via facilitated diffusion (periplasm) (2AGPE120tipp)
   2-Acyl-sn-glycero-3-phosphoethanolamine (n-C12:0) [periplasm] → 2-Acyl-sn-glycero-3-phosphoethanolamine (n-C12:0) [cytosol]

2. 2-Acyl-sn-glycero-3-phosphoethanolamine (n-C14:0) transporter via facilitated diffusion (periplasm) (2AGPE140tipp)
   2-Acyl-sn-glycero-3-phosphoethanolamine (n-C14:0) [periplasm] → 2-Acyl-sn-glycero-3-phosphoethanolamine (n-C14:0) [cytosol]

3. 2-Acyl-sn-glycero-3-phosphoglycerol (n-C16:1) transporter via facilitated diffusion (periplasm) (2AGPG161tipp)
   2-Acyl-sn-glycero-3-phosphoglycerol (n-C16:1) [periplasm] → 2-Acyl-sn-glycero-3-phosphoglycerol (n-C16:1) [cytosol]

4. D Glycerate 2 phosphate phosphate antiporter periplasm (2PGt6pp)
   D-Glycerate 2-phosphate [periplasm] + Phosphate [cytosol] → D-Glycerate 2-phosphate [cytosol] + Phosphate [periplasm]

5. Arsenate reversible transport via symport (periplasm) (ASO4rt2rpp)
   Arsenate [periplasm] + H+ [periplasm] → Arsenate [cytosol] + H+ [cytosol]
   Genes: CS_bin_20_GM001448

6. Calcium transport via ABC system (periplasm) (CA2abcpp), EC 3.6.3.8
   ATP [cytosol] + Calcium [periplasm] + H2O [cytosol] → ADP [cytosol] + Calcium [cytosol] + H+ [cytosol] + Phosphate [cytosol]
   Genes: CS_bin_20_GM001006

7. Lysine/Cadaverine antiporter (periplasm) (CADVtpp)
   1,5-Diaminopentane [cytosol] + H+ [periplasm] + L-Lysine [periplasm] → 1,5-Diaminopentane [periplasm] + H+ [cytosol] + L-Lysine [cytosol]

8. Copper transport via ABC system (periplasm) (CUabcpp), EC 3.6.3.4
   ATP [cytosol] + Copper [periplasm] + H2O [cytosol] → ADP [cytosol] + Copper [cytosol] + H+ [cytosol] + Phosphate [cytosol]
   Genes: CS_bin_20_GM001084

9. Co transport via diffusion (periplasm to cytosol) (Cotpp)
   Carbon monoxide [periplasm] ⇌ Carbon monoxide [cytosol]
   Genes: none (spontaneous)

10. D-alanine transport via ABC peptide transporter (DALAabcpp)
   D-Alanine [periplasm] + ATP [cytosol] + H2O [cytosol] → ADP [cytosol] + D-Alanine [cytosol] + H+ [cytosol] + Phosphate [cytosol]
   Genes: CS_bin_20_GM000955

11. Ethanol reversible transport via diffusion (periplasm) (ETOHtrpp)
   Ethanol [periplasm] ⇌ Ethanol [cytosol]
   Genes: none (spontaneous)

12. FAD transporter, periplasm (FADt)
   Flavin adenine dinucleotide oxidized [cytosol] → Flavin adenine dinucleotide oxidized [periplasm]

13. 4-aminobutyrate/glutamate antiport (periplasm) (GLUABUTt7pp)
   4-Aminobutanoate [cytosol] + L-Glutamate [periplasm] ⇌ 4-Aminobutanoate [periplasm] + L-Glutamate [cytosol]
   Genes: CS_bin_20_GM001632

14. L-glutamate transport via ABC system (periplasm) (GLUabcpp), EC 3.6.3.21
   ATP [cytosol] + L-Glutamate [periplasm] + H2O [cytosol] → ADP [cytosol] + L-Glutamate [cytosol] + H+ [cytosol] + Phosphate [cytosol]
   Genes: CS_bin_20_GM000157

15. H2O transport via diffusion (periplasm) (H2Otpp)
   H2O [periplasm] ⇌ H2O [cytosol]
   Genes: none (spontaneous)

16. L-leucine transport via ABC system (periplasm) (LEUabcpp)
   ATP [cytosol] + H2O [cytosol] + L-Leucine [periplasm] → ADP [cytosol] + H+ [cytosol] + L-Leucine [cytosol] + Phosphate [cytosol]
   Genes: CS_bin_20_GM000157 or CS_bin_20_GM000955 or CS_bin_20_GM001878 or (CS_bin_20_GM000954 and CS_bin_20_GM001878)

17. L-lysine transport via ABC system (periplasm) (LYSabcpp), EC 3.6.3.21
   ATP [cytosol] + H2O [cytosol] + L-Lysine [periplasm] → ADP [cytosol] + H+ [cytosol] + L-Lysine [cytosol] + Phosphate [cytosol]
   Genes: CS_bin_20_GM000158

18. Methanol reversible transport via diffusion (periplasm) (MEOHtrpp)
   Methanol [periplasm] ⇌ Methanol [cytosol]
   Genes: none (spontaneous)

19. Magnesium transport in via proton symport (periplasm) (MGt2pp)
   H+ [periplasm] + Magnesium [periplasm] → H+ [cytosol] + Magnesium [cytosol]
   Genes: CS_bin_20_GM000780

20. Ammonia transport out via proton antiport (NH4t3pp)
   H+ [periplasm] + Ammonium [cytosol] → H+ [cytosol] + Ammonium [periplasm]
   Genes: CS_bin_20_GM001622

21. Phosphatidylethanolamine transport via ABC system (n-C12:0, periplasm) (PE120abcpp)
   ATP [cytosol] + H2O [cytosol] + Phosphatidylethanolamine (didodecanoyl, n-C12:0) [cytosol] → ADP [cytosol] + H+ [cytosol] + Phosphatidylethanolamine (didodecanoyl, n-C12:0) [periplasm] + Phosphate [cytosol]

22. Phosphatidylethanolamine transport via ABC system (n-C14:0, periplasm) (PE140abcpp)
   ATP [cytosol] + H2O [cytosol] + Phosphatidylethanolamine (ditetradecanoyl, n-C14:0) [cytosol] → ADP [cytosol] + H+ [cytosol] + Phosphatidylethanolamine (ditetradecanoyl, n-C14:0) [periplasm] + Phosphate [cytosol]

23. Phosphatidylglycerol transport via ABC system (n-C16:1, periplasm) (PG161abcpp)
   ATP [cytosol] + H2O [cytosol] + Phosphatidylglycerol (dihexadec-9-enoyl, n-C16:1) [cytosol] → ADP [cytosol] + H+ [cytosol] + Phosphatidylglycerol (dihexadec-9-enoyl, n-C16:1) [periplasm] + Phosphate [cytosol]

24. Inorganic diphosphatase (one proton translocation) (periplasm) (PPA_1pp), EC 3.6.1.1
   H2O [cytosol] + Diphosphate [cytosol] → H+ [periplasm] + 2 Phosphate [cytosol]
   Genes: CS_bin_20_GM001640

25. Putrescine transport via ABC system (periplasm) (PTRCabcpp), EC 3.6.3.31
   ATP [cytosol] + H2O [cytosol] + Putrescine [periplasm] → ADP [cytosol] + H+ [cytosol] + Phosphate [cytosol] + Putrescine [cytosol]
   Genes: CS_bin_20_GM000141 or CS_bin_20_GM001043

26. R 3 Hydroxy acid transport diffusion C120   periplasm (RHA120tpp)
   3 Hydroxydodecanoic acid [periplasm] ⇌ 3 Hydroxydodecanoic acid [cytosol]

27. R 3 Hydroxy acid transport diffusion C80   periplasm (RHA80tpp)
   3 hydroxyoctanoic acid [periplasm] ⇌ 3 hydroxyoctanoic acid [cytosol]

28. Sulfite transport via ABC system (periplasm) (SO3abcpp)
   ATP [cytosol] + H2O [cytosol] + Sulfite [periplasm] → ADP [cytosol] + H+ [cytosol] + Phosphate [cytosol] + Sulfite [cytosol]
   Genes: CS_bin_20_GM000979

29. L-threonine transport via ABC system (periplasm) (THRabcpp)
   ATP [cytosol] + H2O [cytosol] + L-Threonine [periplasm] → ADP [cytosol] + H+ [cytosol] + Phosphate [cytosol] + L-Threonine [cytosol]
   Genes: CS_bin_20_GM001878 or (CS_bin_20_GM000954 and CS_bin_20_GM001878)

30. H+/K+ gastric/non-gastric P-ATPase and ABC ATPase (periplasm) (HKtpp), EC 3.6.3.10, 3.6.3.12
   ATP [cytosol] + H2O [cytosol] + Potassium [periplasm] → ADP [cytosol] + H+ [periplasm] + Potassium [cytosol] + Phosphate [cytosol]
   Genes: CS_bin_20_GM000049 and CS_bin_20_GM000552 and CS_bin_20_GM000553

31. Ammonium transport out via K+ antiport (periplasm) (NH4t4pp)
   Potassium [cytosol] + Ammonium [periplasm] → Potassium [periplasm] + Ammonium [cytosol]
   Genes: CS_bin_20_GM001250

32. L-valine transport via ABC system (periplasm) (VALabcpp)
   ATP [cytosol] + H2O [cytosol] + L-Valine [periplasm] → ADP [cytosol] + H+ [cytosol] + Phosphate [cytosol] + L-Valine [cytosol]
   Genes: CS_bin_20_GM000157 or CS_bin_20_GM000955 or CS_bin_20_GM001878 or (CS_bin_20_GM000954 and CS_bin_20_GM001878)

33. L-valine transport out via proton antiport (periplasm) (VALt3pp)
   H+ [periplasm] + L-Valine [cytosol] → H+ [cytosol] + L-Valine [periplasm]